Phenylalanine, tyrosine and tryptophan biosynthesis in Staphylothermus marinus (strain ATCC 43588 / DSM 3639 / F1)
Subsystem of Path2Models BMID000000141849, a genome-scale metabolic model of Staphylothermus marinus (strain ATCC 43588 / DSM 3639 / F1). It holds 14 reactions and 5 genes.
The model assigns no subsystems; reactions are grouped by the KEGG pathway of their KEGG reaction, so a group may be only a fragment of its pathway. Arrows are two-way because the pipeline did not curate directions.

1. L-serine hydro-lyase [adding 1-C-(indol-3-yl)glycerol 3-phosphate; L-tryptophan and glyceraldehyde-3-phosphate-forming] (MNXR5139_i), EC 4.2.1.20
   H2O + D-glyceraldehyde 3-phosphate + L-tryptophan zwitterion ⇌ L-serine + (1S,2R)-1-C-(indol-3-yl)glycerol 3-phosphate(2-)  (intracellular)
   Genes: SMAR_RS00490 [Smar_0098] or MetaCyc_GHK2_98_MONOMER

2. 1-(2-Carboxyphenylamino)-1-deoxy-D-ribulose-5-phosphate carboxy-lyase(cyclizing) (MNXR3091_i), EC 4.1.1.48
   H(+) + 1-(2-carboxylatophenylamino)-1-deoxy-D-ribulose 5-phosphate(3-) ⇌ CO(2) + H2O + (1S,2R)-1-C-(indol-3-yl)glycerol 3-phosphate(2-)  (intracellular)

3. (1S,2R)-1-C-(indol-3-yl)glycerol 3-phosphate D-glyceraldehyde-3-phosphate-lyase (MNXR5141_i), EC 4.1.2.8, 4.2.1.20
   indole + D-glyceraldehyde 3-phosphate ⇌ (1S,2R)-1-C-(indol-3-yl)glycerol 3-phosphate(2-)  (intracellular)
   Genes: MetaCyc_GHK2_98_MONOMER

4. L-serine hydro-lyase (adding indole; L-tryptophan-forming) (MNXR5140_i), EC 4.2.1.122, 4.2.1.20
   H2O + L-tryptophan zwitterion ⇌ indole + L-serine  (intracellular)
   Genes: SMAR_RS00490 [Smar_0098] or MetaCyc_GHK2_98_MONOMER

5. L-tyrosine:2-oxoglutarate aminotransferase (MNXR32524_i), EC 2.6.1.1, 2.6.1.5, 2.6.1.57, 2.6.1.9
   2-oxoglutarate + L-tyrosine zwitterion ⇌ 3-(4-hydroxyphenyl)pyruvate + L-glutamate  (intracellular)
   Genes: SMAR_RS01385 [Smar_0276]

6. L-Tyrosine:oxygen oxidoreductase (deaminating) (MNXR14134_i), EC 1.4.3.2
   H(+) + H2O + dioxygen + L-tyrosine zwitterion ⇌ H(+) + NH4(+) + 3-(4-hydroxyphenyl)pyruvate + hydrogen peroxide  (intracellular)
   Genes: SMAR_RS01385 [Smar_0276]

7. L-tyrosine:pyruvate aminotransferase (MNXR18726_i), EC 2.6.1.58
   pyruvate + L-tyrosine zwitterion ⇌ 3-(4-hydroxyphenyl)pyruvate + L-alanine zwitterion  (intracellular)
   Genes: SMAR_RS01385 [Smar_0276]

8. L-phenylalanine:pyruvate aminotransferase (MNXR8072_i), EC 2.6.1.58
   pyruvate + L-phenylalanine ⇌ keto-phenylpyruvate + L-alanine zwitterion  (intracellular)
   Genes: SMAR_RS01385 [Smar_0276]

9. L-Phenylalanine:2-oxoglutarate aminotransferase (MNXR32168_i), EC 2.6.1.1, 2.6.1.24, 2.6.1.42, 2.6.1.5, 2.6.1.57, 2.6.1.58, 2.6.1.60, 2.6.1.7, 2.6.1.9
   2-oxoglutarate + L-phenylalanine ⇌ keto-phenylpyruvate + L-glutamate  (intracellular)
   Genes: SMAR_RS01385 [Smar_0276] or MetaCyc_GHK2_276_MONOMER or MetaCyc_GHK2_100_MONOMER

10. Chorismate pyruvate-lyase (amino-accepting) (MNXR32743_i), EC 4.1.3.27
   H(+) + anthranilate + pyruvate + L-glutamate ⇌ chorismate(2-) + L-glutamine zwitterion  (intracellular)

11. L-phenylalanine:NAD+ oxidoreductase (deaminating) (MNXR7121_i), EC 1.4.1.20, 1.4.1.9
   H2O + NAD(+) + L-phenylalanine ⇌ H(+) + NADH(2-) + NH4(+) + keto-phenylpyruvate  (intracellular)
   Genes: SMAR_RS01385 [Smar_0276]

12. L-Phenylalanine:oxygen oxidoreductase (deaminating) (MNXR10200_i), EC 1.4.3.2
   H2O + dioxygen + L-phenylalanine ⇌ NH4(+) + keto-phenylpyruvate + hydrogen peroxide  (intracellular)
   Genes: SMAR_RS01385 [Smar_0276]

13. N-(5-Phospho-D-ribosyl)anthranilate:pyrophosphate phosphoribosyl-transferase (MNXR55047_i), EC 2.4.2.18
   anthranilate + 5-phosphoribosyl diphosphate ⇌ diphosphate(3-) + N-(5-phosphonato-beta-D-ribosyl)anthranilate  (intracellular)

14. N-(5-Phospho-beta-D-ribosyl)anthranilate ketol-isomerase (MNXR4422_i), EC 5.3.1.24
   N-(5-phosphonato-beta-D-ribosyl)anthranilate ⇌ 1-(2-carboxylatophenylamino)-1-deoxy-D-ribulose 5-phosphate(3-)  (intracellular)

Genes: SMAR_RS00490, MetaCyc_GHK2_98_MONOMER, SMAR_RS01385, MetaCyc_GHK2_276_MONOMER, MetaCyc_GHK2_100_MONOMER